Pathway: RNA polymerase - Betaproteobacteria bacterium UKL13-2
KEGG pathway beb03020
Organism: Betaproteobacteria bacterium UKL13-2 (Prokaryotes > Bacteria > Betaproteobacteria > unclassified Betaproteobacteria)
The steps and any description are KEGG's general ones. This genome's genes are matched to them by orthology.
Class: Genetic Information Processing > Transcription

Genes:
- rpoB (AEM42_15140): DNA-directed RNA polymerase subunit beta [K03043; EC 2.7.7.6]
- AEM42_15135: DNA-directed RNA polymerase subunit beta' [K03046; EC 2.7.7.6]
- AEM42_14965: DNA-directed RNA polymerase subunit alpha [K03040; EC 2.7.7.6]
- AEM42_01060: DNA-directed RNA polymerase subunit omega [K03060; EC 2.7.7.6]
